AGORA2 Acinetobacter baumannii OIFC189: Exchange/demand reaction
Organism: Acinetobacter baumannii OIFC189
160 reactions and 107 genes.

reaction | equation | compartment | EC | gene rule | PMID
Demand for ATP, Cytosolic | ATP + H2O → ADP + H+ + phosphate | cytosol | - | - | -
DNA replication | → DNA replication | cytosol | - | ACIN5189_RS12455 and ACIN5189_RS20810 and ACIN5189_RS17435 and (ACIN5189_RS17750 or ACIN5189_RS15485) and unknown gene and ACIN5189_RS18020 and ACIN5189_RS21930 and unknown gene and ACIN5189_RS21985 and ACIN5189_RS21920 and unknown gene and ACIN5189_RS21990 and ACIN5189_RS19975 and ACIN5189_RS19105 and unknown gene and ACIN5189_RS22115 and ACIN5189_RS20325 and unknown gene and ACIN5189_RS18005 and ACIN5189_RS18015 and (ACIN5189_RS07375 or ACIN5189_RS23315 or ACIN5189_RS23305) and ACIN5189_RS17060 and ACIN5189_RS07880 | -
Protein biosynthesis | → Protein biosynthesis | cytosol | - | ACIN5189_RS21155 and ACIN5189_RS22010 and unknown gene and ACIN5189_RS18240 and ACIN5189_RS15940 and ACIN5189_RS15965 and ACIN5189_RS21120 and ACIN5189_RS15600 and ACIN5189_RS15945 and ACIN5189_RS11645 and ACIN5189_RS19560 and ACIN5189_RS16240 and ACIN5189_RS17955 and ACIN5189_RS21115 and ACIN5189_RS17900 and ACIN5189_RS11080 and ACIN5189_RS11935 and ACIN5189_RS15920 and ACIN5189_RS16015 and ACIN5189_RS15960 and ACIN5189_RS14895 and ACIN5189_RS08085 and ACIN5189_RS18825 and ACIN5189_RS15985 and ACIN5189_RS15925 and ACIN5189_RS15980 and ACIN5189_RS19550 and ACIN5189_RS15930 and ACIN5189_RS15995 and ACIN5189_RS15915 and ACIN5189_RS15595 and ACIN5189_RS11650 and ACIN5189_RS22240 and ACIN5189_RS15950 and ACIN5189_RS15975 and ACIN5189_RS19935 and ACIN5189_RS14890 and ACIN5189_RS21065 and ACIN5189_RS06065 and ACIN5189_RS22895 and ACIN5189_RS15955 and ACIN5189_RS15970 and ACIN5189_RS11655 and ACIN5189_RS14145 and ACIN5189_RS15990 and ACIN5189_RS16000 and ACIN5189_RS16010 and ACIN5189_RS16030 and ACIN5189_RS22245 and ACIN5189_RS16660 and ACIN5189_RS11850 and ACIN5189_RS16025 and unknown gene and (ACIN5189_RS13585 or ACIN5189_RS20075) and ACIN5189_RS16035 and ACIN5189_RS20370 and ACIN5189_RS15905 and ACIN5189_RS19555 and ACIN5189_RS16005 and ACIN5189_RS21090 and ACIN5189_RS21095 and ACIN5189_RS16040 and ACIN5189_RS16020 and ACIN5189_RS16430 and ACIN5189_RS21825 and ACIN5189_RS20375 and ACIN5189_RS11915 and ACIN5189_RS12075 and ACIN5189_RS20820 and ACIN5189_RS16445 and ACIN5189_RS14525 and ACIN5189_RS05715 and ACIN5189_RS20640 and ACIN5189_RS11920 and ACIN5189_RS14900 and ACIN5189_RS16235 and ACIN5189_RS18025 | -
RNA transcription | → RNA transcription | cytosol | - | ACIN5189_RS11985 and ACIN5189_RS12810 and unknown gene and ACIN5189_RS19565 and unknown gene and ACIN5189_RS19570 and ACIN5189_RS14065 and ACIN5189_RS15910 and ACIN5189_RS10920 and ACIN5189_RS16435 and ACIN5189_RS19820 and ACIN5189_RS18030 and unknown gene | -
Boundary reactions, cytosol, leaves the system: 4-Hydroxy-benzyl alcohol; 5-deoxyribose; 5-Methylthio-D-ribose; S-Adenosyl-4-methylthio-2-oxobutanoate; glycolaldehyde; Sodium; Biotin; 5-Deoxyadenosine; [ThiS protein].
Boundary reactions, extracellular space, both ways: 2-Hydroxyphenylacetate; 4-Aminobutanoate; 4-Aminobenzoate; 4-hydroxyphenylacetate; 7-Aminoclonazepam; Malonate; L-cysteate(1-); Acetate; Acetoacetate; Acetaldehyde; N-acetyl-D-glucosamine; Adenine; Adenosylcobalamin; 2-Oxoglutarate; D-alanine; L-alanine; L-alanyl-L-aspartate; L-alanyl-L-glutamine; L-alanyl-L-glutamate; L-alanylglycine; L-alanyl-L-histidine; L-alanyl-L-leucine; L-alanyl-L-threonine; Allantoin; 7-Amino Nitrozepam; Arbutin; L-arginine; L-aspartate; (R)-3-hydroxybutyrate; Butyrate; butanesulfonate; calcium(2+); Cob(I)alamin; Cob(II)alamin; Cadmium; L-cysteinylglycine; Chloramphenicol; Choline; Citrate; Chloride; Carbon dioxide; Co2+; cytosine; Cu2+; Cyanate; Clonazepam; ethanesulfonate; Ethanol; Fe2+; Fe3+; Ferrichrome; Folate; D-Fructose; Fumarate; D-Galactonate; galactitol; D-Glucosamine; glycolaldehyde; D-glucose; L-glutamate; Glycine; Glycyl-L-asparagine; Glycyl-L-aspartate; glycine betaine; Gly-Cys; Glycyl-L-glutamine; Glycyl-L-glutamate; Glycylleucine; Glycyl-L-methionine; Glycylphenylalanine; Glycylproline; Glycyl-L-tyrosine; proton; Water; Hexadecanoate (n-C16:0); hexanesulfonate; Hg2+; L-histidine; Hypoxanthine; L-isoleucine; Isethionic acid; potassium; D-lactate; L-lactate; L-leucine; L-lysine; L-malate; Maltose; D-Mannose; methanol; D-Methionine; L-methionine; L-methionyl-L-alanine; L-methionine-R-sulfoxide; L-Methionine Sulfoxide; magnesium; Mn2+; D-Mannitol; 3-(n-Morpholino)Propanesulfonic Acid; Menaquinone 8; methanesulfonate; Sodium; Nicotinate; Nitrosochloramphenicol; Ammonium; NMN; Nitrite; Nitrate; Nitrazepam, Benzalin, Neozepam; O2; octadecanoate (n-C18:0); Ornithine; oxalate(2-); phenylacetate; Lead; L-phenylalanine; Protoheme; keto-phenylpyruvate; hydrogenphosphate; Pimelate; (R)-Pantothenate; Diphosphate; L-proline; Riboflavin; Salicin; D-glucitol; D-serine; L-serine; sulfate; Spermidine; Succinate; Sucrose; sulfoacetate; Taurine; Thiamin; Trehalose; L-tryptophan; thiosulfate(2-); tetradecanoate (n-C14:0); L-tyrosine; uracil; L-valine; Xanthine; Zinc.
Boundary reactions, cytosol, both ways: Produced biomass; Sulfur; Thiocarboxy-[ThiS protein].

Genes: ACIN5189_RS12455, ACIN5189_RS20810, ACIN5189_RS17435, ACIN5189_RS17750, ACIN5189_RS15485, ACIN5189_RS18020, ACIN5189_RS21930, ACIN5189_RS21985, ACIN5189_RS21920, ACIN5189_RS21990, ACIN5189_RS19975, ACIN5189_RS19105, ACIN5189_RS22115, ACIN5189_RS20325, ACIN5189_RS18005, ACIN5189_RS18015, ACIN5189_RS07375, ACIN5189_RS23315, ACIN5189_RS23305, ACIN5189_RS17060, ACIN5189_RS07880, ACIN5189_RS21155, ACIN5189_RS22010, ACIN5189_RS18240, ACIN5189_RS15940, ACIN5189_RS15965, ACIN5189_RS21120, ACIN5189_RS15600, ACIN5189_RS15945, ACIN5189_RS11645, ACIN5189_RS19560, ACIN5189_RS16240, ACIN5189_RS17955, ACIN5189_RS21115, ACIN5189_RS17900, ACIN5189_RS11080, ACIN5189_RS11935, ACIN5189_RS15920, ACIN5189_RS16015, ACIN5189_RS15960, ACIN5189_RS14895, ACIN5189_RS08085, ACIN5189_RS18825, ACIN5189_RS15985, ACIN5189_RS15925, ACIN5189_RS15980, ACIN5189_RS19550, ACIN5189_RS15930, ACIN5189_RS15995, ACIN5189_RS15915, ACIN5189_RS15595, ACIN5189_RS11650, ACIN5189_RS22240, ACIN5189_RS15950, ACIN5189_RS15975, ACIN5189_RS19935, ACIN5189_RS14890, ACIN5189_RS21065, ACIN5189_RS06065, ACIN5189_RS22895, ACIN5189_RS15955, ACIN5189_RS15970, ACIN5189_RS11655, ACIN5189_RS14145, ACIN5189_RS15990, ACIN5189_RS16000, ACIN5189_RS16010, ACIN5189_RS16030, ACIN5189_RS22245, ACIN5189_RS16660, ACIN5189_RS11850, ACIN5189_RS16025, ACIN5189_RS13585, ACIN5189_RS20075, ACIN5189_RS16035, ACIN5189_RS20370, ACIN5189_RS15905, ACIN5189_RS19555, ACIN5189_RS16005, ACIN5189_RS21090, ACIN5189_RS21095, ACIN5189_RS16040, ACIN5189_RS16020, ACIN5189_RS16430, ACIN5189_RS21825, ACIN5189_RS20375, ACIN5189_RS11915, ACIN5189_RS12075, ACIN5189_RS20820, ACIN5189_RS16445, ACIN5189_RS14525, ACIN5189_RS05715, ACIN5189_RS20640, ACIN5189_RS11920, ACIN5189_RS14900, ACIN5189_RS16235, ACIN5189_RS18025, ACIN5189_RS11985, ACIN5189_RS12810, ACIN5189_RS19565, ACIN5189_RS19570, ACIN5189_RS14065, ACIN5189_RS15910, ACIN5189_RS10920, ACIN5189_RS16435, ACIN5189_RS19820, ACIN5189_RS18030